"Transmembrane" in an organism or community that the file does not name
Subsystem of iCbes, Genome-scale metabolic model of Cladicellulosiruptor bescii (zhanglab/GEM-iCbes), a genome-scale metabolic model of an organism or community that the file does not name. It holds 75 reactions and 116 genes.

reaction | equation | compartment | EC | gene rule | PMID
12PD_TP: (S)-1,2-Propanediol diffusion | (S)-1,2-Propanediol [extracellular space] <-> (S)-1,2-Propanediol [cytosol] | several | - | - | 28458033
ACt6: protonated acetate diffusion | Acetate [cytosol] + H+ [cytosol] <-> Acetate [extracellular space] + H+ [extracellular space] | several | - | - | 30988035
ANTIMt1: Antimonite uptake | Antimonite [cytosol] -> Antimonite [extracellular space] | several | - | Athe_1933 | -
ARSNAt1: Arsenate ion uptake | Arsenate ion [cytosol] -> Arsenate ion [extracellular space] | several | - | Athe_1933 | -
ARSt1: Arsenite uptake | Arsenite [cytosol] -> Arsenite [extracellular space] | several | - | Athe_1933 | -
Acetoin-t: acetoin diffusion | Acetoin [cytosol] -> Acetoin [extracellular space] | several | - | - | -
ArabABC: Arabinose transport via ABC system | H2O [cytosol] + ATP [cytosol] + L-Arabinose [extracellular space] -> ADP [cytosol] + Orthophosphate [cytosol] + H+ [cytosol] + L-Arabinose [cytosol] | several | - | Athe_2268 or (Athe_2266 and Athe_2265 and Athe_2264) | -
BioY: biotin uptake (ECF) | H+ [cytosol] + Biotin [extracellular space] -> H+ [extracellular space] + Biotin [cytosol] | several | - | Athe_2544 | 23836870, 17301237, 23359690
Cd2efflux: Cd2+ uptake via proton symport | H+ [extracellular space] + Cadmium [cytosol] -> H+ [cytosol] + Cadmium [extracellular space] | several | - | Athe_0589 | -
Co2efflux: Co2+ uptake via proton symport | H+ [extracellular space] + Cobalt ion [cytosol] -> H+ [cytosol] + Cobalt ion [extracellular space] | several | - | Athe_0589 | -
DeoABC: deoxynucleoside transport via ABC system | H2O [cytosol] + ATP [cytosol] + Deoxynucleoside [extracellular space] -> ADP [cytosol] + Orthophosphate [cytosol] + H+ [cytosol] + Deoxynucleoside [cytosol] | several | - | Athe_1783 and Athe_1781 and Athe_1780 and Athe_1779 | -
ETOHt1: ethanol diffusion | Ethanol [cytosol] <-> Ethanol [extracellular space] | several | - | - | -
FolT: folate uptake (ECF) | H2O [cytosol] + ATP [cytosol] + Folate [extracellular space] -> ADP [cytosol] + Orthophosphate [cytosol] + H+ [cytosol] + Folate [cytosol] | several | - | Athe_1688 and Athe_1687 and Athe_1686 | -
GaltABC: Galactose transport via ABC system | H2O [cytosol] + ATP [cytosol] + D-Galactose [extracellular space] -> ADP [cytosol] + Orthophosphate [cytosol] + H+ [cytosol] + D-Galactose [cytosol] | several | - | (Athe_2268 and Athe_2266 and Athe_2265 and Athe_2264) or (Athe_0107 and Athe_0106 and Athe_0105) | -
GlcABC: D-glucose transport via ABC system | H2O [cytosol] + ATP [cytosol] + D-Glucose [extracellular space] -> ADP [cytosol] + Orthophosphate [cytosol] + D-Glucose [cytosol] + H+ [cytosol] | several | - | Athe_0107 and Athe_0106 and Athe_0105 | -
GlcnABC: beta-D-Glucuronoside transport via ABC system | H2O [cytosol] + ATP [cytosol] + beta-D-Glucuronoside [extracellular space] -> ADP [cytosol] + Orthophosphate [cytosol] + H+ [cytosol] + beta-D-Glucuronoside [cytosol] | several | - | Athe_0851 and Athe_0850 and (Athe_0849 or Athe_0847) | -
Lac-symp: L-lactate reversible transport via proton symport | H+ [cytosol] + (S)-Lactate [cytosol] -> H+ [extracellular space] + (S)-Lactate [extracellular space] | several | - | Athe_2355 | -
MgtE: Mg2+ Transporter | Magnesium cation [extracellular space] -> Magnesium cation [cytosol] | several | - | Athe_0656 | -
MntH: Manganese transport | H+ [extracellular space] + Manganese(2+) [extracellular space] -> H+ [cytosol] + Manganese(2+) [cytosol] | several | - | Athe_1755 or Athe_0657 | -
PYRt2: pyruvate reversible transport via proton symport | Pyruvate [cytosol] + H+ [cytosol] <-> Pyruvate [extracellular space] + H+ [extracellular space] | several | - | - | -
R03232: fructose uptake (PTS system) | D-Fructose [extracellular space] + Protein N(pi)-phospho-L-histidine [cytosol] -> Protein histidine [cytosol] + D-Fructose 1-phosphate [cytosol] | several | 2.7.1.202 | Athe_0149 and Athe_0148 | -
RibU: riboflavin uptake (ECF) | H2O [cytosol] + ATP [cytosol] + Riboflavin [extracellular space] -> ADP [cytosol] + Orthophosphate [cytosol] + H+ [cytosol] + Riboflavin [cytosol] | several | - | Athe_1688 and Athe_1687 and Athe_1686 and Athe_1221 | 16585736, 23359690
TP_CO: CO diffusion | CO [cytosol] <-> CO [extracellular space] | several | - | - | -
TP_CO2: CO2 diffusion | CO2 [cytosol] <-> CO2 [extracellular space] | several | - | - | -
TP_H2: H2 diffusion | Hydrogen [cytosol] <-> Hydrogen [extracellular space] | several | - | - | -
TP_NH3: NH3 diffusion | Ammonia [cytosol] <-> Ammonia [extracellular space] | several | - | - | -
ThiT: Thiamine uptake (ECF) | H+ [cytosol] + Thiamine [extracellular space] -> H+ [extracellular space] + Thiamine [cytosol] | several | - | Athe_0037 | 18776013
TrkH: potassium uptake | H+ [extracellular space] + Potassium cation [extracellular space] -> H+ [cytosol] + Potassium cation [cytosol] | several | - | (Athe_0243 or Athe_0242) and Athe_0240 | -
XyloseABC: D-xylose transport via ABC system | H2O [cytosol] + ATP [cytosol] + D-Xylose [extracellular space] -> ADP [cytosol] + Orthophosphate [cytosol] + H+ [cytosol] + D-Xylose [cytosol] | several | - | Athe_2268 or (Athe_2266 and Athe_2265 and Athe_2264) or (Athe_0107 and Athe_0106 and Athe_0105) | -
axosABC: Arabinoxylan oligosaccharides transport via ABC system | Arabinoxylan-oligosaccharides [extracellular space] + H2O [cytosol] + ATP [cytosol] -> Arabinoxylan-oligosaccharides [cytosol] + ADP [cytosol] + Orthophosphate [cytosol] + H+ [cytosol] | several | - | (Athe_2376 and Athe_2375 and Athe_2374 and Athe_1803) or (Athe_0181 and Athe_0180 and Athe_0179 and Athe_1803) | -
celbABC: cellobiose transport via ABC system | H2O [cytosol] + ATP [cytosol] + Cellobiose [extracellular space] -> ADP [cytosol] + Orthophosphate [cytosol] + H+ [cytosol] + Cellobiose [cytosol] | several | - | Athe_0598 and Athe_0597 and Athe_0596 and Athe_0595 and Athe_1803 | -
coEfflux: Co2+ exporting P-type ATPase | H2O [cytosol] + ATP [cytosol] + Cobalt ion [cytosol] -> ADP [cytosol] + Orthophosphate [cytosol] + H+ [cytosol] + Cobalt ion [extracellular space] | several | - | Athe_2280 or Athe_0314 | 12779235
cosABC: cellulose oligosaccharides (Cellotetraose) transport via ABC system | H2O [cytosol] + ATP [cytosol] + Cellotetraose [extracellular space] -> ADP [cytosol] + Orthophosphate [cytosol] + H+ [cytosol] + Cellotetraose [cytosol] | several | - | Athe_0598 and Athe_0597 and Athe_0596 and Athe_0595 and Athe_1803 | -
cuEfflux: copper(II)(Cu2+) export ATPase | H2O [cytosol] + ATP [cytosol] + Copper [extracellular space] -> ADP [cytosol] + Orthophosphate [cytosol] + Copper [cytosol] + H+ [cytosol] | several | - | Athe_2280 | 16151212
cysT: Cysteine transport via proton symport | H+ [extracellular space] + L-Cysteine [extracellular space] -> H+ [cytosol] + L-Cysteine [cytosol] | several | - | - | -
fe2t: Ferrous iron (Fe2+) uptake system, FeoB | H2O [cytosol] + GTP [cytosol] + Fe2+ [extracellular space] -> Orthophosphate [cytosol] + GDP [cytosol] + H+ [cytosol] + Fe2+ [cytosol] | several | - | Athe_1564 and Athe_1563 and Athe_1562 | 26684538
fucABC: fucose transport via ABC system | H2O [cytosol] + ATP [cytosol] + L-Fucose (6-Deoxy-L-galactose) [extracellular space] -> ADP [cytosol] + Orthophosphate [cytosol] + H+ [cytosol] + L-Fucose (6-Deoxy-L-galactose) [cytosol] | several | - | - | -
h2ot: H2O diffusion | H2O [extracellular space] <-> H2O [cytosol] | several | - | - | -
hco3ABC: bicarbonate uptake via ABC system | H2O [cytosol] + ATP [cytosol] + HCO3- [extracellular space] -> ADP [cytosol] + Orthophosphate [cytosol] + H+ [cytosol] + HCO3- [cytosol] | several | - | Athe_1184 and Athe_1183 | -
ileABC: isoleucine oligosacchrides transport via ABC system | H2O [cytosol] + ATP [cytosol] + L-Isoleucine [extracellular space] -> ADP [cytosol] + Orthophosphate [cytosol] + H+ [cytosol] + L-Isoleucine [cytosol] | several | - | (Athe_0523 or Athe_1388) and Athe_1387 and Athe_1386 and Athe_1385 and Athe_1384 | -
kojABC: Kojibiose oligosacchrides transport via ABC system | H2O [cytosol] + ATP [cytosol] + Kojibiose [extracellular space] -> ADP [cytosol] + Orthophosphate [cytosol] + H+ [cytosol] + Kojibiose [cytosol] | several | - | Athe_0401 and Athe_0400 and Athe_0399 and Athe_1803 | -
lacABC: lactose transport via ABC system | H2O [cytosol] + ATP [cytosol] + Lactose [extracellular space] -> ADP [cytosol] + Orthophosphate [cytosol] + H+ [cytosol] + Lactose [cytosol] | several | - | - | -
leuABC: leucine oligosacchrides transport via ABC system | H2O [cytosol] + ATP [cytosol] + L-Leucine [extracellular space] -> ADP [cytosol] + Orthophosphate [cytosol] + H+ [cytosol] + L-Leucine [cytosol] | several | - | (Athe_0523 or Athe_1388) and Athe_1387 and Athe_1386 and Athe_1385 and Athe_1384 | -
malABC: Maltose transport via ABC system | H2O [cytosol] + ATP [cytosol] + Maltose [extracellular space] -> ADP [cytosol] + Orthophosphate [cytosol] + H+ [cytosol] + Maltose [cytosol] | several | - | (Athe_2310 and Athe_2309 and Athe_2308 and Athe_1803) or (Athe_2578 and Athe_2577 and Athe_2574 and Athe_1803) | -
malateT: Malate uptake via proton symport | H+ [extracellular space] + (S)-Malate [extracellular space] -> H+ [cytosol] + (S)-Malate [cytosol] | several | - | Athe_2212 | -
manABC: mannose transport via ABC system | H2O [cytosol] + ATP [cytosol] + D-Mannose [extracellular space] -> ADP [cytosol] + Orthophosphate [cytosol] + H+ [cytosol] + D-Mannose [cytosol] | several | - | - | -
mdosABC: Maltodextrin transport via ABC system | H2O [cytosol] + ATP [cytosol] + Maltodextrin(n=4) [extracellular space] -> ADP [cytosol] + Orthophosphate [cytosol] + H+ [cytosol] + Maltodextrin(n=4) [cytosol] | several | - | (Athe_2310 and Athe_2309 and Athe_2308 and Athe_1803) or (Athe_2578 and Athe_2577 and Athe_2574 and Athe_1803) | -
melibABC: melibiose transport via ABC system | H2O [cytosol] + ATP [cytosol] + Melibiose [extracellular space] -> ADP [cytosol] + Orthophosphate [cytosol] + H+ [cytosol] + Melibiose [cytosol] | several | - | - | -
moABC: molybdate transport via ABC system | H2O [cytosol] + ATP [cytosol] + Molybdate [extracellular space] -> ADP [cytosol] + Orthophosphate [cytosol] + H+ [cytosol] + Molybdate [cytosol] | several | - | Athe_0275 and Athe_0274 and Athe_0273 | -
mosABC: mannose oligosaccharides transport via ABC system | H2O [cytosol] + ATP [cytosol] + 1,4-beta-D-Mannooligosaccharide(n=4) [extracellular space] -> ADP [cytosol] + Orthophosphate [cytosol] + H+ [cytosol] + 1,4-beta-D-Mannooligosaccharide(n=4) [cytosol] | several | - | Athe_2554 and Athe_2553 and Athe_2552 and Athe_1803 | -
nh4t: Ammonium transporter (Ion Channel) | NH4+ [extracellular space] <-> NH4+ [cytosol] | several | - | Athe_2068 | -
niUpt: nickel (II) uptake | H2O [cytosol] + ATP [cytosol] + Nickel(2+) [extracellular space] -> ADP [cytosol] + Orthophosphate [cytosol] + H+ [cytosol] + Nickel(2+) [cytosol] | several | - | Athe_0860 and Athe_0859 and peg.1319 and peg.1318 | 24366337
piABC: Phosphate transport via ABC system | H2O [cytosol] + ATP [cytosol] + Orthophosphate [extracellular space] -> ADP [cytosol] + 2 Orthophosphate [cytosol] + H+ [cytosol] | several | - | Athe_1483 and Athe_1163 and Athe_1162 and (Athe_1161 or Athe_2753) | 24318969
piH: V-type proton pumping membrane-bound pyrophosphatase | H2O [cytosol] + Diphosphate [cytosol] -> 2 Orthophosphate [cytosol] + H+ [extracellular space] | several | - | Athe_0756 | -
posABC: pectin oligosacchrides transport via ABC system | H2O [cytosol] + ATP [cytosol] + pectin oligosaccharides [extracellular space] -> ADP [cytosol] + Orthophosphate [cytosol] + H+ [cytosol] + pectin oligosaccharides [cytosol] | several | - | ((Athe_2332 and Athe_2331 and Athe_2330) or ((Athe_2032 or Athe_2029) and Athe_2031 and Athe_2030)) and Athe_1803 | -
posABC-2: pectin oligosacchrides 2 transport via ABC system | H2O [cytosol] + ATP [cytosol] + pectin oligosaccharides 2(rhamnose-glucuronate) [extracellular space] -> ADP [cytosol] + Orthophosphate [cytosol] + H+ [cytosol] + pectin oligosaccharides 2(rhamnose-glucuronate) [cytosol] | several | - | ((Athe_2332 and Athe_2331 and Athe_2330) or ((Athe_2032 or Athe_2029) and Athe_2031 and Athe_2030)) and Athe_1803 | -
rhaABC: rhamnose transport via ABC system | H2O [cytosol] + ATP [cytosol] + L-Rhamnose [extracellular space] -> ADP [cytosol] + Orthophosphate [cytosol] + H+ [cytosol] + L-Rhamnose [cytosol] | several | - | - | -
rhaosABC: Rhamnose oligosaccharide transport via ABC system | H2O [cytosol] + ATP [cytosol] + Rhamnose oligosaccharides(n=2) [extracellular space] -> ADP [cytosol] + Orthophosphate [cytosol] + H+ [cytosol] + Rhamnose oligosaccharides(n=2) [cytosol] | several | - | Athe_2081 and Athe_2080 and Athe_2079 and Athe_1803 | -
sulfateABC: Sulfate transport via ABC system | H2O [cytosol] + ATP [cytosol] + Sulfate [extracellular space] -> ADP [cytosol] + Orthophosphate [cytosol] + Sulfate [cytosol] + H+ [cytosol] | several | - | - | 25108266
trehABC: Trehalose oligosacchrides transport via ABC system | H2O [cytosol] + ATP [cytosol] + alpha,alpha-Trehalose [extracellular space] -> ADP [cytosol] + Orthophosphate [cytosol] + H+ [cytosol] + alpha,alpha-Trehalose [cytosol] | several | - | Athe_0401 and Athe_0400 and Athe_0399 and Athe_1803 | -
uraUpt: Uracil uptake | H+ [extracellular space] + Uracil [extracellular space] -> H+ [cytosol] + Uracil [cytosol] | several | - | Athe_1374 | 21423164
valABC: valine oligosacchrides transport via ABC system | H2O [cytosol] + ATP [cytosol] + L-Valine [extracellular space] -> ADP [cytosol] + Orthophosphate [cytosol] + H+ [cytosol] + L-Valine [cytosol] | several | - | (Athe_0523 or Athe_1388) and Athe_1387 and Athe_1386 and Athe_1385 and Athe_1384 | -
vb12ABC: Vitamin B12 uptake via ABC system | H2O [cytosol] + ATP [cytosol] + Vitamin B12 [extracellular space] -> ADP [cytosol] + Orthophosphate [cytosol] + H+ [cytosol] + Vitamin B12 [cytosol] | several | - | Athe_1896 and Athe_1894 and Athe_1895 | -
wo4ABC: Tungstate uptake vis ABC system | H2O [cytosol] + ATP [cytosol] + Tungstate [extracellular space] -> ADP [cytosol] + Orthophosphate [cytosol] + H+ [cytosol] + Tungstate [cytosol] | several | - | Athe_0826 and Athe_0825 and Athe_0824 | -
xgosABC-1: XXXG Xyloglucan oligosaccharides transport via ABC system | H2O [cytosol] + ATP [cytosol] + XXXG-xyloglucan-oligosaccharides [extracellular space] -> ADP [cytosol] + Orthophosphate [cytosol] + H+ [cytosol] + XXXG-xyloglucan-oligosaccharides [cytosol] | several | - | Athe_2054 and Athe_2053 and Athe_2052 and Athe_1803 | -
xgosABC-2: XLLG Xyloglucan oligosaccharides transport via ABC system | H2O [cytosol] + ATP [cytosol] + XLLG-xyloglucan-oligosaccharides [extracellular space] -> ADP [cytosol] + Orthophosphate [cytosol] + H+ [cytosol] + XLLG-xyloglucan-oligosaccharides [cytosol] | several | - | Athe_2054 and Athe_2053 and Athe_2052 and Athe_1803 | -
xosABC: Xylan oligosaccharides transport via ABC system | H2O [cytosol] + ATP [cytosol] + Xylan-oligosaccharides [extracellular space] -> ADP [cytosol] + Orthophosphate [cytosol] + H+ [cytosol] + Xylan-oligosaccharides [cytosol] | several | - | (Athe_0851 and Athe_0850 and (Athe_0849 or Athe_0847) and Athe_1803) or (Athe_0616 and Athe_0615 and Athe_0614 and Athe_1803) or (Athe_0176 and Athe_0175 and Athe_0174 and Athe_1803) | -
xosABC-2: Xylan oligosaccharides (with (1->2)-alpha-D-(4-O-methyl)glucuronosyl) transport via ABC system | H2O [cytosol] + ATP [cytosol] + (4O-Me)GlcAalpha(1-2)[(Xylbeta(1-3))n](Xylbeta(1-3)m) [extracellular space] -> ADP [cytosol] + Orthophosphate [cytosol] + H+ [cytosol] + (4O-Me)GlcAalpha(1-2)[(Xylbeta(1-3))n](Xylbeta(1-3)m) [cytosol] | several | - | (Athe_0851 and Athe_0850 and (Athe_0849 or Athe_0847) and Athe_1803) or (Athe_0616 and Athe_0615 and Athe_0614 and Athe_1803) or (Athe_0176 and Athe_0175 and Athe_0174 and Athe_1803) | -
CaNaEx: Sodium/calcium exchanger | Calcium cation [extracellular space] + 3 Sodium cation [cytosol] <-> Calcium cation [cytosol] + 3 Sodium cation [extracellular space] | several | - | Athe_2364 | -
MgCaAT: Mg2+/Ca2+ ATPase antiporter (Mg2+ uptake and Ca2+ efflux) | H2O [cytosol] + ATP [cytosol] + Calcium cation [cytosol] + Magnesium cation [extracellular space] -> ADP [cytosol] + Orthophosphate [cytosol] + Calcium cation [extracellular space] + H+ [cytosol] + Magnesium cation [cytosol] | several | - | Athe_2363 | -
caEfflux: Calcium-translocating P-type ATPase, PMCA-type | H2O [cytosol] + ATP [cytosol] + Calcium cation [cytosol] + 2 H+ [extracellular space] -> ADP [cytosol] + Orthophosphate [cytosol] + Calcium cation [extracellular space] + H+ [cytosol] + 2 H+ [cytosol] | several | - | Athe_1524 | 21421919
pit: inorganic phosphate uptake porter (Low affinity) | Orthophosphate [extracellular space] + Sodium cation [extracellular space] -> Orthophosphate [cytosol] + Sodium cation [cytosol] | several | - | Athe_1485 | -
Zn2efflux: Zn2+ uptake via proton symport | Zinc cation [cytosol] + H+ [extracellular space] -> Zinc cation [extracellular space] + H+ [cytosol] | several | - | Athe_0589 | -
znABC: Zinc uptake via ABC system | H2O [cytosol] + ATP [cytosol] + Zinc cation [extracellular space] -> ADP [cytosol] + Orthophosphate [cytosol] + Zinc cation [cytosol] + H+ [cytosol] | several | - | Athe_2192 and Athe_2191 and Athe_2190 | 28596134, 12426338
znEfflux: Zn2+ exporting P-type ATPase | H2O [cytosol] + ATP [cytosol] + Zinc cation [cytosol] -> ADP [cytosol] + Orthophosphate [cytosol] + Zinc cation [extracellular space] + H+ [cytosol] | several | - | Athe_0314 | 12779235